Transport, Peroxisomal in Saccharomyces cerevisiae S288C
Subsystem of Results_151006_Aerobic_0.25_iMM904_NADcorrected_1127_FTHFLm_Rintala_Aerobic (tlawrence3/Tasmanian-Devil), a genome-scale metabolic model of Saccharomyces cerevisiae S288C. It holds 15 reactions.
The model file names no subsystems; reactions are grouped by the subsystem or pathway that their identifiers have in BiGG, VMH, KEGG or MetaCyc, so a group may be only a fragment of its pathway.

1. Acetylcarnitine transport out of peroxisome
   O_Acetylcarnitine [peroxisome] → O_Acetylcarnitine [cytosol]

2. AKG transporter  peroxisome
   2_Oxoglutarate [cytosol] ⇌ 2_Oxoglutarate [peroxisome]

3. Aspartate glutamate peroxisomal shuttle
   L_Aspartate [cytosol] + L_Glutamate [peroxisome] ⇌ L_Aspartate [peroxisome] + L_Glutamate [cytosol]

4. Carnitine acetylcarnitine carrier  peroxisomal
   O_Acetylcarnitine [peroxisome] + L_Carnitine [cytosol] → O_Acetylcarnitine [cytosol] + L_Carnitine [peroxisome]

5. Carnitine transport into peroxsiome
   L_Carnitine [cytosol] → L_Carnitine [peroxisome]

6. Cystathione peroxisomal transport
   L_Cystathionine [cytosol] ⇌ L_Cystathionine [peroxisome]

7. Glyoxylate transport  peroxisomal
   Glyoxylate [cytosol] ⇌ Glyoxylate [peroxisome]

8. H2O transport  peroxisomal
   H2O [cytosol] ⇌ H2O [peroxisome]

9. Homocysteine peroxisomal transport via proton symport
   H [cytosol] + L_Homocysteine [cytosol] ⇌ H [peroxisome] + L_Homocysteine [peroxisome]

10. Ammonia peroxisomal transport
   Ammonium [cytosol] ⇌ Ammonium [peroxisome]

11. Phosphate peroxisomal transport via proton symport
   H [cytosol] + Phosphate [cytosol] ⇌ H [peroxisome] + Phosphate [peroxisome]

12. Oxidized thioredoxin peroxisomal transport via diffusion
   Oxidized_thioredoxin [cytosol] ⇌ Oxidized_thioredoxin [peroxisome]

13. Reduced thioredoxin peroxisomal transport via diffusion
   Reduced_thioredoxin [cytosol] ⇌ Reduced_thioredoxin [peroxisome]

14. Citratemalate antiport into peroxisome
   Citrate [peroxisome] + L_Malate [cytosol] ⇌ Citrate [cytosol] + L_Malate [peroxisome]

15. Malateoxaloacetate shuttle
   L_Malate [peroxisome] + Oxaloacetate [cytosol] ⇌ L_Malate [cytosol] + Oxaloacetate [peroxisome]